Lipopolysaccharide biosynthesis in Bacteroides sp. D1
Subsystem of 556258.0 (lanl/friendlyNets), a genome-scale metabolic model of Bacteroides sp. D1. It holds 19 reactions and 14 genes.
The model file names no subsystems; reactions are grouped by the subsystem or pathway that their identifiers have in BiGG, VMH, KEGG or MetaCyc, so a group may be only a fragment of its pathway.

reaction | equation | compartment | EC | gene rule | PMID
phosphoenolpyruvate:D-arabinose-5-phosphate C-(1-carboxyvinyl)transferase (phosphate-hydrolysing, 2-carboxy-2-oxoethyl-forming) | H2O + Phosphoenolpyruvate + D-Arabinose5-phosphate → 3-Deoxy-D-manno-octulosonate8-phosphate + Phosphate | cytosol | 2.5.1.55, 4.1.2.16 | EEO50097.1 | -
3-Deoxy-D-manno-octulosonate-8-phosphate 8-phosphohydrolase | H2O + 3-Deoxy-D-manno-octulosonate8-phosphate → KDO + Phosphate | cytosol | 3.1.3.45 | EEO51930.1 | -
CTP:3-deoxy-D-manno-octulosonate cytidylyltransferase | CTP + KDO → CMP-KDO + PPi + H+ | cytosol | 2.7.7.38 | EEO51241.1 | -
CMP-3-deoxy-D-manno-oct-2-ulosonate:(KDO)-lipid IVA 3-deoxy-D-manno-oct-2-ulosonate transferase | KDO-lipid IV(A) + CMP-KDO ⇌ CMP + H+ + kdo2-lipid iva | cytosol | 2.4.99.13 | EEO49153.1 | -
Endotoxin Synthesis (lauroyl transferase) | kdo2-lipid iva + Dodecanoyl-ACP → Lauroyl-KDO2-lipid IV(A) + ACP | cytosol | 2.3.1.-, 2.3.1.241 | EEO50958.2 | -
Endotoxin Synthesis (myristoyl transferase) | Lauroyl-KDO2-lipid IV(A) + Myristoyl-ACP → kdo2-lipid a + ACP | cytosol | 2.3.1.- | - | -
CMP-3-deoxy-D-manno-oct-2-ulosonate:lipid IVA 3-deoxy-D-manno-oct-2-ulosonate transferase | CMP-KDO + Lipid IV(A) ⇌ CMP + H+ + KDO-lipid IV(A) | cytosol | 2.4.99.12 | EEO49153.1 | -
(R)-3-Hydroxytetradecanoly-[acyl-carrier-protein]:UDP-N-acetyl-glucosamine 3-O-(3-hydroxytetradecanoyl)transferase | UDP-N-acetylglucosamine + H+ + HMA → UDP-3-O-(beta-hydroxymyristoyl)-N-acetylglucosamine + ACP | cytosol | 2.3.1.129 | EEO48511.1 or EEO50022.1 or EEO48541.1 | -
UDP-3-O-[(3R)-3-hydroxymyristoyl]-N-acetylglucosamine amidohydrolase | UDP-3-O-(beta-hydroxymyristoyl)-N-acetylglucosamine + H2O ⇌ Acetate + UDP-3-O-(beta-hydroxymyristoyl)-D-glucosamine | cytosol | 3.5.1.108 | EEO50023.2 | -
(3R)-3-hydroxymyristoyl-[acyl-carrier protein]:UDP-3-O-[(3R)-3-hydroxymyristoyl]-alpha-D-glucosamine N-acetyltransferase | UDP-3-O-(beta-hydroxymyristoyl)-D-glucosamine + HMA → UDP-2,3-bis(3-hydroxytetradecanoyl)glucosamine + ACP | cytosol | 2.3.1.191 | EEO50024.1 | -
UDP-2,3-bis(3-hydroxytetradecanoyl)glucosamine:2,3-bis-(3-hydroxytetradecanoyl)-alpha-D-glucosaminyl-1-phosphate 2,3-bis(3-hydroxytetradecanoyl)-glucosaminyltransferase | UDP-2,3-bis(3-hydroxytetradecanoyl)glucosamine + Lipid X ⇌ UDP + Lipid A disaccharide | cytosol | 2.4.1.182 | EEO51431.1 | -
ATP:2,3,2',3'-tetrakis(3-hydroxytetradecanoyl)-D-glucosaminyl-beta-D-1,6-glucosaminyl-alpha-phosphate 4-O'-phosphotransferase | Lipid A disaccharide + ATP → Lipid IV(A) + ADP + H+ | cytosol | 2.7.1.130 | EEO51800.1 | -
UDP-2,3-bis[(3R)-3-hydroxymyristoyl]-alpha-D-glucosamine 2,3-bis[(3R)-3-hydroxymyristoyl]-beta-D-glucosaminyl 1-phosphate phosphohydrolase | H2O + UDP-2,3-bis(3-hydroxytetradecanoyl)glucosamine → 2 H+ + UMP + Lipid X | cytosol | 3.6.1.54 | EEO50437.1 | -
GTP:D-glycero-alpha-D-manno-heptose 1-phosphate guanylyltransferase | 1-O-phosphonato-D-glycero-alpha-D-manno-heptopyranose + GTP ⇌ GDP-D-alpha-D-heptose + PPi | cytosol | 2.7.7.71 | EEO51085.1 | -
D-glycero-beta-D-manno-heptose-7-phosphate aldose-ketose-isomerase | Sedoheptulose7-phosphate → D-Glycero-D-manno-heptose7-phosphate | cytosol | 5.3.1.28 | - | -
ATP:D-glycero-beta-D-manno-heptose 7-phosphate 1-phosphotransferase | D-Glycero-D-manno-heptose7-phosphate + ATP → D-Glycero-D-manno-heptose1-7-bisphosphate + ADP + H+ | cytosol | 2.7.1.167 | - | -
D-glycero-beta-D-manno-heptose 1,7-bisphosphate 7-phosphohydrolase | H2O + D-Glycero-D-manno-heptose1-7-bisphosphate → D-Glycero-D-manno-heptose1-phosphate + Phosphate | cytosol | 3.1.3.82 | - | -
ATP:D-glycero-beta-D-manno-heptose 1-phosphate adenylyltransferase | ATP + D-Glycero-D-manno-heptose1-phosphate → ADP-D-glycero-D-manno-heptose + PPi | cytosol | 2.7.7.70 | - | -
ADP-D-glycero-D-manno-heptose 6-epimerase | ADP-D-glycero-D-manno-heptose → ADP-L-glycero-D-manno-heptose | cytosol | 5.1.3.20 | - | -